Cardiolipin Biosynthesis CL(a-13:0/i-24:0/i-12:0/a-13:0)[rac] (SMP0536566)

Organism: Mus musculus
Category: Metabolite Pathway / Metabolic

Description
Cardiolipin (CL) is an important component of the inner mitochondrial membrane where it constitutes about 20% of the total lipid composition. It is essential for the optimal function of numerous enzymes that are involved in mitochondrial energy metabolism (Wikipedia). Cardiolipin biosynthesis occurs mainly in the mitochondria, but there also exists an alternative synthesis route for CDP-diacylglycerol that takes place in the endoplasmic reticulum. This second route may supplement this pathway. All membrane-localized enzymes are coloured dark green in the image. First, dihydroxyacetone phosphate (or glycerone phosphate) from glycolysis is used by the cytosolic enzyme glycerol-3-phosphate dehydrogenase [NAD(+)] to synthesize sn-glycerol 3-phosphate. Second, the mitochondrial outer membrane enzyme glycerol-3-phosphate acyltransferase esterifies an acyl-group to the sn-1 position of sn-glycerol 3-phosphate to form 1-acyl-sn-glycerol 3-phosphate (lysophosphatidic acid or LPA). Third, the enzyme 1-acyl-sn-glycerol-3-phosphate acyltransferase converts LPA into phosphatidic acid (PA or 1,2-diacyl-sn-glycerol 3-phosphate) by esterifying an acyl-group to the sn-2 position of the glycerol backbone. PA is then transferred to the inner mitochondrial membrane to continue cardiolipin synthesis. Fourth, magnesium-dependent phosphatidate cytidylyltransferase catalyzes the conversion of PA into CDP-diacylglycerol. Fifth, CDP-diacylglycerol--glycerol-3-phosphate 3-phosphatidyltransferase synthesizes phosphatidylglycerophosphate (PGP). Sixth, phosphatidylglycerophosphatase and protein-tyrosine phosphatase dephosphorylates PGP to form phosphatidylglycerol (PG). Last, cardiolipin synthase catalyzes the synthesis of cardiolipin by transferring a phosphatidyl group from a second CDP-diacylglycerol to PG. It requires a divalent metal cation cofactor.

Reactions among these elements
1. Dihydroxyacetone phosphate + NADH => Glycerol 3-phosphate + NAD; catalysed by Glycerol-3-phosphate dehydrogenase [NAD(+)], cytoplasmic (Gpd1)
2. Anteisotridecanoyl-CoA + Glycerol 3-phosphate => Coenzyme A + LysoPA(a-13:0/0:0); catalysed by Glycerol-3-phosphate acyltransferase
3. LysoPA(a-13:0/0:0) + Isotetracosanoyl-CoA => PA(a-13:0/i-24:0) + Coenzyme A; catalysed by 1-Acyl-sn-glycerol-3-phosphate acyltransferase epsilon
4. Cytidine triphosphate + PA(a-13:0/i-24:0) => Pyrophosphate + CDP-DG(a-13:0/i-24:0); catalysed by Phosphatidate cytidylyltransferase 2
5. CDP-DG(a-13:0/i-24:0) + Glycerol 3-phosphate => PGP(a-13:0/i-24:0) + Cytidine monophosphate; catalysed by CDP-diacylglycerol--glycerol-3-phosphate 3-phosphatidyltransferase, mitochondrial

Proteins
Glycerol-3-phosphate dehydrogenase [NAD(+)], cytoplasmic (Gpd1, P13707); Glycerol-3-phosphate dehydrogenase [NAD(+)], cytoplasmic (Gpd1, Q5DTS5); 1-Acyl-sn-glycerol-3-phosphate acyltransferase epsilon (Agpat5, Q9D1E8); 1-acyl-sn-glycerol-3-phosphate acyltransferase epsilon (Agpat5, Q8CGN6); Phosphatidate cytidylyltransferase 2 (Cds2, Q99L43); Phosphatidate cytidylyltransferase 2 (Cds2, Q6NSU1); CDP-diacylglycerol--glycerol-3-phosphate 3-phosphatidyltransferase, mitochondrial (Pgs1, Q8BHF7); CDP-diacylglycerol--glycerol-3-phosphate 3-phosphatidyltransferase, mitochondrial (Pgs1, Q8R4R7); Phosphatidylglycerophosphatase and protein-tyrosine phosphatase 1 (Ptpmt1, Q66GT5); Phosphatidylglycerophosphatase and protein-tyrosine phosphatase 1 (Ptpmt1, Q9D622); Glycerol-3-phosphate acyltransferase; Cardiolipin synthase

Genes in the diagram
Gpam, Crls1

Metabolites
Anteisotridecanoyl-CoA; CDP-DG(a-13:0/i-24:0); CDP-DG(i-12:0/a-13:0); Coenzyme A; Cytidine monophosphate; Cytidine triphosphate; Dihydroxyacetone phosphate; Glycerol 3-phosphate; Hydrogen Ion; Isotetracosanoyl-CoA; LysoPA(a-13:0/0:0); NAD; NADH; PA(a-13:0/i-24:0); PG(16:0/16:0); PGP(a-13:0/i-24:0); Phosphate; Pyrophosphate; Water

References
PMID 3027100, PMID 3755721, PMID 3015943, PMID 1721057, PMID 16682971, PMID 16141072